One subsystem of 658086.0 (lanl/friendlyNets), a genome-scale metabolic model of Lachnospiraceae bacterium 3_1_57FAA_CT1: 11 reactions and 12 genes.
The model file names no subsystems; reactions are grouped by the subsystem or pathway that their identifiers have in BiGG, VMH, KEGG or MetaCyc, so a group may be only a fragment of its pathway.

- L-histidinol-phosphate + 2-Oxoglutarate <=> imidazole acetol-phosphate + L-Glutamate in the cytosol. 5-Amino-2-oxopentanoate:2-oxoglutarate aminotransferase (EC 2.6.1.9), encoded by EGN35034.1.
- ATP + PRPP => Phosphoribosyl-ATP + PPi + H+ in the cytosol. 1-(5-phospho-D-ribosyl)-ATP:diphosphate phospho-alpha-D-ribosyl-transferase (EC 2.4.2.17), encoded by EGN40394.1 or EGN40395.1.
- H2O + Phosphoribosyl-ATP => PPi + 2 H+ + Phosphoribosyl-AMP in the cytosol. Phosphoribosyl-ATP pyrophosphohydrolase (EC 3.6.1.31), encoded by EGN40398.1.
- Phosphoribosyl-AMP + H2O <=> phosphoribosylformiminoaicar-phosphate in the cytosol. 1-(5-phospho-D-ribosyl)-AMP 1,6-hydrolase (EC 3.5.4.19), encoded by EGN40398.1.
- H+ + phosphoribosylformiminoaicar-phosphate <=> phosphoribulosylformimino-AICAR-phosphate in the cytosol. N-(5'-Phospho-D-ribosylformimino)-5-amino-1- (5''-phospho-D-ribosyl)-4-imidazolecarboxamide ketol-isomerase (EC 5.3.1.16), encoded by EGN31884.1.
- L-Glutamine + phosphoribulosylformimino-AICAR-phosphate => D-erythro-imidazol-glycerol-phosphate + L-Glutamate + 2 H+ + AICAR in the cytosol. Imidazole-glycerol-3-phosphate synthase (EC 2.4.2.-, 4.1.3.-, 4.3.2.10), encoded by EGN46670.1 or EGN46671.1.
- D-erythro-imidazol-glycerol-phosphate => H2O + imidazole acetol-phosphate in the cytosol. D-erythro-1-(Imidazol-4-yl)glycerol 3-phosphate hydro-lyase (EC 4.2.1.19), encoded by EGN40397.1.
- H2O + L-histidinol-phosphate => L-Histidinol + Phosphate in the cytosol. L-Histidinol-phosphate phosphohydrolase (EC 3.1.3.15), encoded by EGN40250.1.
- NAD + L-Histidinol <=> L-Histidinal + NADH + H+ in the cytosol. L-Histidinol:NAD+ oxidoreductase (EC 1.1.1.23), encoded by EGN40396.1.
- H2O + NAD + L-Histidinal => L-Histidine + NADH + 2 H+ in the cytosol. L-Histidinal:NAD+ oxidoreductase (EC 1.1.1.23), encoded by EGN40396.1.
- Imidazole acetaldehyde + H2O + NAD => 4-Imidazoleacetate + NADH + 2 H+ in the cytosol. Imidazole acetaldehyde:NAD+ oxidoreductase (EC 1.2.1.3), encoded by EGN33128.1 or EGN35825.1.

Subsystem: Histidine metabolism